Organism: Saccharomyces cerevisiae
Category: Metabolite Pathway / Metabolic

## Summary
The biosynthesis of cardiolipin (CL) begins in the endoplasmic reticulum. Glycerone phosphate interacts with an NADPH resulting in the release of NADP and glycerol 3-phosphate. Glycerol 3-phosphate reacts with glycerol-3-phosphate O-acyltransferase resulting in the release of 1-acyl-sn-glycerol 3-phosphate (lysophosphatidic acid or LysoPA). The resulting compound reacts with an acyl-CoA via lysophosphatidate acyltransferase, resulting in the release of a phosphatidic acid (PA or 1,2-diacyl-sn-glycerol 3-phosphate). Phosphatidic acid is transported to the mitochondrial outer membrane. Once in, it gets transported into the mitochondrial inner membrane. The phosphatidic acid reacts with cytidine triphosphate through a phosphatidate cytidyltransferase resulting in the release of a CDP-diacylglycerol (CDP-DG). The resulting compound reacts with a glycerol 3-phosphate through a CDP-diacylglycerol-glycerol-3-phosphate 3-phosphatidyltransferase resulting in the release of cytidine monophosphate and phosphatidylglycerophosphate (PGP). PGP reacts with phosphatidylglycerophosphatase GEP4 resulting in the release of phosphatidylglycerol (PG). PG reacts with a CDP-DG through a cardiolipin synthase resulting in the release of CL and cytidine monophosphate. Cardiolipin remodelling begins with the removal of an acyl chain to form 1-monolysocardiolipin (1-MLCL) via the lipase Cld1p. This is followed by the enzyme Taz1p transferring an acyl chain from a phospholipid (e.g. phosphatidylcholine) to reform cardiolipin.

## Reactions and transport
1. Hydrogen Ion + Glycerone phosphate + NADPH => NADP + Glycerol 3-phosphate
2. (2E)-Hexadecenoyl-CoA + Glycerol 3-phosphate => Coenzyme A + 1-palmitoylglycerol 3-phosphate; catalyst: Glycerol-3-phosphate O-acyltransferase (GPT2, SCT1)
3. Palmityl-CoA + 1-palmitoylglycerol 3-phosphate => Coenzyme A + PA(10:0/15:1(11Z)); catalyst: oleoyl-CoA: lysophosphatidate acyltransferase (LOA1, ALE1, TGL4, SLC1, TGL5)
4. Transport: PA(10:0/15:1(11Z)) [Mitochondrial Outer Membrane] => PA(10:0/15:1(11Z)) [Inner Membrane]; transporter: Ups1/Mdm35p heterodimer (UPS1, MDM35)
5. Transport: PA(10:0/15:1(11Z)) [Endoplasmic Reticulum] => PA(10:0/15:1(11Z)) [Mitochondrial Outer Membrane]; transporter: ERMES COMPLEX (MMM1, MDM12, MDM10, MDM34)
6. Cytidine triphosphate + Hydrogen Ion + PA(10:0/15:1(11Z)) => Pyrophosphate + CDP-DG(10:0/15:1(11Z)); catalyst: Phosphatidate cytidylyltransferase (CDS1, TAM41); EC 2.7.7.41
7. Glycerol 3-phosphate + CDP-DG(10:0/15:1(11Z)) => Cytidine monophosphate + PGP(16:0/16:0) + Hydrogen Ion; catalyst: CDP-diacylglycerol--glycerol-3-phosphate 3-phosphatidyltransferase (PGS1); EC 2.7.8.5
8. Water + PGP(16:0/16:0) => PG(16:0/16:0) + Phosphate; catalyst: Phosphatidylglycerophosphatase GEP4, mitochondrial (GEP4); EC 3.1.3.27
9. PG(16:0/16:0) + CDP-DG(20:1(13Z)/27:1(11Z)) => Cytidine monophosphate + Hydrogen Ion + CL(10:0/15:1(11Z)/20:1(13Z)/27:1(11Z)); catalyst: Cardiolipin synthase (CMP-forming) (CRD1); EC 2.7.8.41
10. CL(10:0/15:1(11Z)/20:1(13Z)/27:1(11Z)) => CL(10:0/15:1(11Z)/20:1(13Z)/27:1(11Z)) (the change is not specified)
11. CL(10:0/15:1(11Z)/20:1(13Z)/27:1(11Z)) => 1-MLCL(0:0/16:0/16:0/16:0); catalyst: lipase Cldp1 (CENPK1137D_3078)
12. 1-MLCL(0:0/16:0/16:0/16:0) => 2-MLCL(16:0/16:0/16:0/0:0)
13. 2-MLCL(16:0/16:0/16:0/0:0) => 2-MLCL(16:0/16:0/16:0/0:0) (the change is not specified)
14. 2-MLCL(16:0/16:0/16:0/0:0) => CL(10:0/15:1(11Z)/20:1(13Z)/27:1(11Z)); catalyst: transacylase Taz1p (CENPK1137D_1833)

## Proteins
Glycerol-3-phosphate O-acyltransferase 2 (GPT2, P36148); Glycerol-3-phosphate O-acyltransferase 1 (SCT1, P32784); acyl-CoA:lyso-phospholipid acyltransferase (ALE1, Q08548); Probable 1-acyl-sn-glycerol-3-phosphate acyltransferase (SLC1, P33333); Lipase 4 (TGL4, P36165); Lysophosphatidic acid:oleoyl-CoA acyltransferase 1 (LOA1, Q06508); Lipase 5 (TGL5, Q12043); CDP-diacylglycerol--glycerol-3-phosphate 3-phosphatidyltransferase (PGS1, P25578); Phosphatidate cytidylyltransferase, mitochondrial (TAM41, P53230); Phosphatidylglycerophosphatase GEP4, mitochondrial (GEP4, P38812); Protein UPS1, mitochondrial (UPS1, Q05776); Mitochondrial distribution and morphology protein 34 (MDM34, P53083); Phosphatidate cytidylyltransferase (CDS1, P38221); Mitochondrial distribution and morphology protein 35 (MDM35, O60200); Maintenance of mitochondrial morphology protein 1 (MMM1, P41800); Mitochondrial distribution and morphology protein 10 (MDM10, P18409); Mitochondrial distribution and morphology protein 12 (MDM12, Q92328); Cardiolipin synthase (CMP-forming) (CRD1, Q07560); lipase Cldp1 (CENPK1137D_3078, N1P9W4); transacylase Taz1p (CENPK1137D_1833, N1NWI7)

## Metabolites
(2E)-Hexadecenoyl-CoA; 1-MLCL(0:0/16:0/16:0/16:0); 1-palmitoylglycerol 3-phosphate; 2-MLCL(16:0/16:0/16:0/0:0); CDP-DG(10:0/15:1(11Z)); CDP-DG(20:1(13Z)/27:1(11Z)); CL(10:0/15:1(11Z)/20:1(13Z)/27:1(11Z)); Coenzyme A; Cytidine monophosphate; Cytidine triphosphate; Glycerol 3-phosphate; Glycerone phosphate; Hydrogen Ion; NADP; NADPH; PA(10:0/15:1(11Z)); PG(16:0/16:0); PGP(16:0/16:0); Palmityl-CoA; Phosphate; Pyrophosphate; Water

## References
PMID 8196651, PMID 7961476, PMID 15210723, PMID 7476212, PMID 8789261, PMID 9169874, PMID 11544256, PMID 8196765, PMID 24374639, PMID 7608137, PMID 1332308, PMID 8972579, PMID 8203164

Pathway: Cardiolipin Biosynthesis CL(10:0/15:1(11Z)/20:1(13Z)/27:1(11Z)) (SMP0004211, PW005009)